AGORA2 Streptococcus anginosus SK52: Valine, leucine, and isoleucine metabolism
Organism: Streptococcus anginosus SK52
12 reactions and 9 genes.

- H+ + 2 Pyruvate → (S)-2-Acetolactate + CO2 in the cytosol. acetolactate synthase (EC 2.2.1.6), encoded by alsS.
- H+ + Pyruvate + Thiamine diphosphate → CO2 + Hydroxy ethyl Thiamin diphosphate in the cytosol. pyruvatethiamin diphosphate acetaldehydetransferase (EC 2.2.1.6), encoded by B6C93_RS01575 or alsS.
- 2 isobutyryl-CoA(4-) + O2 → 2 2-Methylprop-2-enoyl-CoA + 2 H2O in the cytosol. acyl-CoA dehydrogenase (Isobutiryl-CoA) (EC 1.3.8.1), encoded by B6C93_RS02910 or EL079_RS03135.
- 2-Oxoglutarate + L-isoleucine ⇌ 3-methyl-2-oxopentanoate + L-glutamate in the cytosol. Isoleucine Transaminase (EC 2.6.1.42), encoded by 1000570.3.43_18.peg.
- 3-methyl-2-oxopentanoate + CoA + NAD+ → 2-methylbutanoyl-CoA(4-) + CO2 + NADH in the cytosol. 2-oxoisovalerate dehydrogenase (acylating; 3-methyl-2-oxopentanoate) (EC 1.2.1.25), no gene assigned.
- 2 2-methylbutanoyl-CoA(4-) + O2 → 2 2-methylcrotonoyl-CoA(4-) + 2 H2O in the cytosol. (S)-2-methylbutanoyl-CoA:oxygen 2,3-oxidoreductase (EC 1.3.8.1), encoded by B6C93_RS02910 or EL079_RS03135.
- 2-Oxoglutarate + L-leucine ⇌ 4-methyl-2-oxopentanoate + L-glutamate in the cytosol. Leucine Transaminase (EC 2.6.1.42, 2.6.1.6, 2.6.1.67), encoded by 1000570.3.43_18.peg.
- 4-methyl-2-oxopentanoate + CoA + NAD+ ⇌ CO2 + Isovaleryl-CoA + NADH in the cytosol. 2-oxoisovalerate dehydrogenase (acylating; 4-methyl-2-oxopentaoate) (EC 1.2.1.25), no gene assigned.
- 2-Oxoglutarate + L-valine ⇌ 3-methyl-2-oxobutanoate + L-glutamate in the cytosol. Valine Transaminase (EC 2.6.1.42, 2.6.1.6), encoded by 1000570.3.43_18.peg.
- 2-methylacetoacetyl-CoA(4-) + CoA → Acetyl-CoA + Propanoyl-CoA in the cytosol. 2-Methylacetyl-CoA thiolase (EC 2.3.1.16), encoded by B6C93_RS02885.
- L-erythro-3-Methylmalyl-CoA ⇌ H2O + H+ + Mesaconyl-CoA in the cytosol. (2R,3S)-2-methylmalyl-CoA hydro-lyase (2-methylfumaryl-CoA-forming), encoded by EL079_RS06035.
- Acetoacetate + Succinyl-CoA ⇌ Acetoacetyl-CoA + Succinate in the cytosol. 3-oxoacid CoA-transferase (Succinyl-CoA: acetoacetate) (EC 2.8.3.5), encoded by B6C93_RS02895 and B6C93_RS02900.